One subsystem of Model Exported from COBRA Toolbox (emilpaulitz/PCM), a genome-scale metabolic model of an organism or community that the file does not name: 5 reactions and 5 genes.

1. D-glucose-6-phosphate:NADP+ 1-oxidoreductase, EC 1.1.1.49
   NADP+ + D-Glucose 6-phosphate + 0.00467452 prot_G00167 → NADPH + 3 H+, proton + Glucono-delta-lactone-6-phosphate  (chloroplast)
   Genes: ATws_4_1G18330

2. 6-Phosphogluconolactonase, EC 3.1.1.31
   H2O, water + Glucono-delta-lactone-6-phosphate + 0.00244459 prot_G01352 → H+, proton + 6-Phospho-D-gluconate  (chloroplast)
   Genes: ATws_4_5G31070

3. D-glucose-6-phosphate:NADP+ 1-oxidoreductase, EC 1.1.1.49
   NADP+ + D-Glucose 6-phosphate + 0.00448817 prot_G00091 → NADPH + 3 H+, proton + Glucono-delta-lactone-6-phosphate  (chloroplast)
   Genes: ATws_4_1G32660

4. D-glucose-6-phosphate:NADP+ 1-oxidoreductase, EC 1.1.1.49
   NADP+ + D-Glucose 6-phosphate + 0.00447468 prot_G01298 → NADPH + 3 H+, proton + Glucono-delta-lactone-6-phosphate  (chloroplast)
   Genes: ATws_4_5G20880

5. D-glucose-6-phosphate:NADP+ 1-oxidoreductase, EC 1.1.1.49
   NADP+ + D-Glucose 6-phosphate + 0.00436579 prot_G01474 → NADPH + 3 H+, proton + Glucono-delta-lactone-6-phosphate  (chloroplast)
   Genes: ATws_4_5G35800

Subsystem: MetaCyc:pentose phosphate pathway (oxidative branch) I